Cardiolipin Biosynthesis CL(a-13:0/i-20:0/i-12:0/a-13:0) (SMP0047944, PW048850)

Organism: Homo sapiens
Category: Disease

Reactions and transport:
1. NADH + Dihydroxyacetone phosphate + Hydrogen Ion => NAD + Glycerol 3-phosphate; enzyme: Glycerol-3-phosphate dehydrogenase [NAD(+)], cytoplasmic (GPD1)
2. Anteisotridecanoyl-CoA + Glycerol 3-phosphate => Coenzyme A + LPA(a-13:0/0:0); enzyme: Glycerol-3-phosphate acyltransferase 1, mitochondrial (GPAM)
3. LPA(a-13:0/0:0) + Isoeicosanoyl-CoA => Coenzyme A + PA(a-13:0/i-20:0); enzyme: 1-acyl-sn-glycerol-3-phosphate acyltransferase epsilon (AGPAT5)
4. Cytidine triphosphate + PA(a-13:0/i-20:0) => CDP-DG(a-13:0/i-20:0) + Pyrophosphate; enzyme: Phosphatidate cytidylyltransferase 2 (CDS2); EC 2.7.7.41
5. CDP-DG(a-13:0/i-20:0) + Glycerol 3-phosphate => Cytidine monophosphate + PGP(a-13:0/i-20:0); enzyme: CDP-diacylglycerol--glycerol-3-phosphate 3-phosphatidyltransferase, mitochondrial (PGS1); EC 2.7.8.5
6. Water + PGP(a-13:0/i-20:0) => PG(a-13:0/i-20:0) + Phosphate; enzyme: Phosphatidylglycerophosphatase and protein-tyrosine phosphatase 1 (PTPMT1)
7. PG(a-13:0/i-20:0) + CDP-DG(i-12:0/a-13:0) => Cytidine monophosphate + CL(a-13:0/i-20:0/i-12:0/a-13:0); enzyme: Cardiolipin synthase (CRLS1)

Linked pathways:
Glycolysis via Dihydroxyacetone phosphate

Proteins:
Phosphatidate cytidylyltransferase 2 (CDS2, O95674); Cardiolipin synthase (CRLS1, Q9UJA2); CDP-diacylglycerol--glycerol-3-phosphate 3-phosphatidyltransferase, mitochondrial (PGS1, Q32NB8); Glycerol-3-phosphate acyltransferase 1, mitochondrial (GPAM, Q9HCL2); Glycerol-3-phosphate dehydrogenase [NAD(+)], cytoplasmic (GPD1, P21695); Phosphatidylglycerophosphatase and protein-tyrosine phosphatase 1 (PTPMT1, Q8WUK0); 1-acyl-sn-glycerol-3-phosphate acyltransferase epsilon (AGPAT5, Q9NUQ2)

Metabolites:
Anteisotridecanoyl-CoA; CDP-DG(a-13:0/i-20:0); CDP-DG(i-12:0/a-13:0); CL(a-13:0/i-20:0/i-12:0/a-13:0); Coenzyme A; Cytidine monophosphate; Cytidine triphosphate; Dihydroxyacetone phosphate; Glycerol 3-phosphate; Hydrogen Ion; Isoeicosanoyl-CoA; LPA(a-13:0/0:0); NAD; NADH; PA(a-13:0/i-20:0); PG(a-13:0/i-20:0); PGP(a-13:0/i-20:0); Phosphate; Pyrophosphate; Water

Summary:
Cardiolipin (CL) is an important component of the inner mitochondrial membrane where it constitutes about 20% of the total lipid composition. It is essential for the optimal function of numerous enzymes that are involved in mitochondrial energy metabolism. (Wikipedia) Cardiolipin biosynthesis occurs mainly in the mitochondria, but there also exists an alternative synthesis route for CDP-diacylglycerol that takes place in the endoplasmic reticulum. This second route may supplement this pathway. All membrane-localized enzymes are coloured dark green in the image. First, dihydroxyacetone phosphate (or glycerone phosphate) from glycolysis is used by the cytosolic enzyme glycerol-3-phosphate dehydrogenase [NAD(+)] to synthesize sn-glycerol 3-phosphate. Second, the mitochondrial outer membrane enzyme glycerol-3-phosphate acyltransferase esterifies an acyl-group to the sn-1 position of sn-glycerol 3-phosphate to form 1-acyl-sn-glycerol 3-phosphate (lysophosphatidic acid or LPA). Third, the enzyme 1-acyl-sn-glycerol-3-phosphate acyltransferase converts LPA into phosphatidic acid (PA or 1,2-diacyl-sn-glycerol 3-phosphate) by esterifying an acyl-group to the sn-2 position of the glycerol backbone. PA is then transferred to the inner mitochondrial membrane to continue cardiolipin synthesis. Fourth, magnesium-dependent phosphatidate cytidylyltransferase catalyzes the conversion of PA into CDP-diacylglycerol. Fifth, CDP-diacylglycerol--glycerol-3-phosphate 3-phosphatidyltransferase synthesizes phosphatidylglycerophosphate (PGP). Sixth, phosphatidylglycerophosphatase and protein-tyrosine phosphatase dephosphorylates PGP to form phosphatidylglycerol (PG). Last, cardiolipin synthase catalyzes the synthesis of cardiolipin by transferring a phosphatidyl group from a second CDP-diacylglycerol to PG. It requires a divalent metal cation cofactor. Newly synthesized cardiolipins undergo remodeling, a process carried out by the enzyme tafazzin. A mutated tafazzin gene disrupts this post-synthetic remodeling and causes Barth syndrome (BTHS), an X-linked human disease (PMID: 16973164). BTHS patients seem to lack acyl specificity and consequently, many potential cardiolipin species can exist (PMID: 16226238).

References:
PMID 16678169, PMID 21173190, PMID 22409430, PMID 18238778, PMID 16460752, PMID 24549054, PMID 7772607, PMID 14702039, PMID 17974005